Lysine metabolism in an organism or community that the file does not name
Subsystem of SRR9220518.asm1 (Gibbons-Lab/2021_microbiome_course_data), a genome-scale metabolic model of an organism or community that the file does not name. It holds 4 reactions and 3 genes.
The model file names no subsystems; reactions are grouped by the subsystem or pathway that their identifiers have in BiGG, VMH, KEGG or MetaCyc, so a group may be only a fragment of its pathway.

1. L-aminoadipate-semialdehyde dehydrogenase (NADH) (AASAD3), EC 1.2.1.31
   L 2 Aminoadipate 6 semialdehyde + H2O + Nicotinamide adenine dinucleotide → L 2 Aminoadipate + 2 H+ + Nicotinamide adenine dinucleotide - reduced  (cytosol)

2. 2 aminoadipate transaminase (AATA), EC 2.6.1.39
   2 Oxoadipate + L-Glutamate ⇌ L 2 Aminoadipate + 2-Oxoglutarate  (cytosol)
   Genes: k141_12_8 or k141_24_42

3. Glutaryl-CoA synthetase (GLCOAS), EC 6.2.1.6
   ATP + Coenzyme A + Glutarate → ADP + Glutaryl-CoA mitochondria + Phosphate  (cytosol)
   Genes: k141_24_73

4. Glutaryl CoAdihydrolipoamide S succinyltransferase (GLCOASYNT), EC 2.3.1.61
   S-Glutaryldihydrolipoamide + Coenzyme A ⇌ Dihydrolipoamide + Glutaryl-CoA mitochondria  (cytosol)